One subsystem of Model Exported from COBRA Toolbox (hongzhonglu/yeast_GEM_multi_omics_analysis), a genome-scale metabolic model of Saccharomyces cerevisiae S288C: 6 reactions and 5 genes.

1. (R,R)-butanediol dehydrogenase
   (R,R)-2,3-butanediol + NAD <-> (R)-acetoin + H+ + NADH  (cytoplasm)
   Genes: BDH1

2. acetaldehyde condensation
   2 acetaldehyde -> (R)-acetoin  (cytoplasm)
   Genes: PDC6 or PDC1 or PDC5

3. (R)-Acetoin:NAD+ oxidoreductase
   H+ + NADH + diacetyl -> (R)-acetoin + NAD  (cytoplasm)
   Genes: BDH2
   Note: added after new annotation (PR #142) | rxnDirection curated (PR #227)

4. Probable diacetyl reductase [(R)-acetoin forming] 2 (EC 1.1.1.303)
   NAD + (R)-acetoin <-> H+ + diacetyl + NADH  (cytoplasm)
   Genes: BDH2
   Note: added after new annotation (PR #142)

5. Acetoacetate:CoA ligase (AMP-forming)
   ATP + CoA + acetoacetate -> acetoacetyl-CoA + AMP + diphosphate  (cytoplasm)

6. meso-2,3-butanediol dehydrogenase
   NAD + meso-2,3-butanediol <-> H+ + NADH + acetoin  (cytoplasm)
   Genes: BDH2 or BDH1
   Note: New rxns from databases curation (PR #304)

Genes: BDH1, PDC6, PDC1, PDC5, BDH2

Subsystem: Butanoate metabolism